A KEGG organism pathway
Organism: Virgibacillus sp. MSP4-1 (Prokaryotes > Bacteria > Bacilli > Virgibacillus)
Derived from the reference map by orthology, which does not show that the pathway is active here.

Genes
* GWK91_11280: undecaprenyl/decaprenyl-phosphate alpha-N-acetylglucosaminyl 1-phosphate transferase [K02851; EC 2.7.8.33, 2.7.8.35]
* GWK91_11425: undecaprenyl/decaprenyl-phosphate alpha-N-acetylglucosaminyl 1-phosphate transferase [K02851; EC 2.7.8.33, 2.7.8.35]
* cysE (GWK91_13710): serine O-acetyltransferase [K00640; EC 2.3.1.30]

The pathway described above: Exopolysaccharide biosynthesis - Virgibacillus sp. MSP4-1
KEGG pathway vim00543
Class: Metabolism > Glycan biosynthesis and metabolism
